Sesquiterpenoid and triterpenoid biosynthesis in Geobacter uraniireducens (strain Rf4)
Subsystem of Path2Models BMID000000140962, a genome-scale metabolic model of Geobacter uraniireducens (strain Rf4). It holds 2 reactions and 2 genes.
The model assigns no subsystems; reactions are grouped by the KEGG pathway of their KEGG reaction, so a group may be only a fragment of its pathway. Arrows are two-way because the pipeline did not curate directions.

reaction | equation | compartment | EC | gene rule | PMID
squalene mutase (cyclizing) | squalene <=> hop-22(29)-ene | intracellular | 5.4.99.17 | Gura_1020 or MetaCyc_GI6A_1029_MONOMER | -
squalene mutase (cyclizing) | H2O + squalene <=> hopan-22-ol | intracellular | 4.2.1.129, 5.4.99.17 | Gura_1020 | -